Folate biosynthesis in Clostridium sp. CAG:590
Subsystem of 1262825.0 (lanl/friendlyNets), a genome-scale metabolic model of Clostridium sp. CAG:590. It holds 11 reactions and 8 genes.
The model file names no subsystems; reactions are grouped by the subsystem or pathway that their identifiers have in BiGG, VMH, KEGG or MetaCyc, so a group may be only a fragment of its pathway.

- 6-hydroxymethyl dihydropterin + ATP => AMP + H+ + 2-Amino-4-hydroxy-6-hydroxymethyl-7-8-dihydropteridinediphosphate in the cytosol. ATP:2-amino-4-hydroxy-6-hydroxymethyl-7,8-dihydropteridine 6'-pyrophosphotransferase (EC 2.7.6.3), encoded by CCX86806.1.
- ABEE + 2-Amino-4-hydroxy-6-hydroxymethyl-7-8-dihydropteridinediphosphate => PPi + H+ + Dihydropteroate in the cytosol. 2-amino-4-hydroxy-6-hydroxymethyl-7,8-dihydropteridine-diphosphate:4-aminobenzoate 2-amino-4-hydroxydihydropteridine-6-methenyltransferase (EC 2.5.1.15), encoded by CCX86806.1 or CCX86807.1.
- ABEE + 6-hydroxymethyl dihydropterin <=> H2O + Dihydropteroate in the cytosol. 2-amino-4-hydroxy-6-hydroxymethyl-7,8-dihydropteridine:4-aminobenzoate 2-amino-4-hydroxydihydropteridine-6-methenyltransferase (EC 2.5.1.15), encoded by CCX86806.1 or CCX86807.1.
- ATP + L-Glutamate + Dihydropteroate => ADP + Phosphate + H+ + Dihydrofolate in the cytosol. 7,8-dihydropteroate:L-glutamate ligase (ADP-forming) (EC 6.3.2.12, 6.3.2.17), encoded by (CCX88515.1 or CCX86809.1) and (CCX88515.1 or CCX86809.1).
- H2O + GTP => Formamidopyrimidine nucleoside triphosphate in the cytosol. GTP 8,9-hydrolase (EC 3.5.4.16), encoded by CCX89013.1.
- Formamidopyrimidine nucleoside triphosphate + H2O <=> 2,5-Diaminopyrimidine nucleoside triphosphate + Formate + H+ in the cytosol. formamidopyrimidine nucleoside triphosphate amidohydrolase (EC 3.5.4.16), encoded by CCX89013.1.
- 2,5-Diaminopyrimidine nucleoside triphosphate <=> 2,5-Diamino-6-(5'-triphosphoryl-3',4'-trihydroxy-2'-oxopentyl)- amino-4-oxopyrimidine in the cytosol. 2,5-Diaminopyrimidine nucleoside triphosphate mutase (EC 3.5.4.16), encoded by CCX89013.1.
- 2,5-Diamino-6-(5'-triphosphoryl-3',4'-trihydroxy-2'-oxopentyl)- amino-4-oxopyrimidine => 7,8-Dihydroneopterin 3'-triphosphate + H2O in the cytosol. 2-Amino-4-hydroxy-6-(erythro-1,2,3-trihydroxypropyl) dihydropteridine triphosphate hydrolase (EC 3.5.4.16), encoded by CCX89005.1 or CCX89013.1.
- 3 H2O + 7,8-Dihydroneopterin 3'-triphosphate => Dihydroneopterin + 3 Phosphate + 3 H+ in the cytosol. 2-Amino-4-hydroxy-6-(erythro-1,2,3-trihydroxypropyl) dihydropteridine triphosphate phosphohydrolase (alkaline optimum) (EC 3.1.3.1), encoded by CCX86808.1.
- ATP + L-Glutamate + Tetrahydrofolate => THF-L-glutamate + ADP + Phosphate + H+ in the cytosol. Tetrahydrofolate:L-glutamate gamma-ligase (ADP-forming) (EC 6.3.2.17), encoded by CCX88515.1 or CCX86809.1.
- Base Q + 2 NADP <=> 7-Cyano-7-deazaguanine + 2 NADPH + 3 H+ in the cytosol. 7-aminomethyl-7-carbaguanine:NADP+ oxidoreductase (EC 1.7.1.13), encoded by CCX88516.1.

Genes: CCX86806.1, CCX86807.1, CCX89005.1, CCX89013.1, CCX86808.1, CCX88515.1, CCX86809.1, CCX88516.1